One subsystem of AAA028E20_SEED_model (celawson87/reverseEcology), a genome-scale metabolic model of an organism or community that the file does not name: 50 reactions and 40 genes.
The model file names no subsystems; reactions are grouped by the subsystem or pathway that their identifiers have in BiGG, VMH, KEGG or MetaCyc, so a group may be only a fragment of its pathway.

reaction | equation | compartment | EC | gene rule | PMID
Dipeptide transport via ABC system (met-ala) | ATP [cytosol_0] + H2O [cytosol_0] + met-L-ala-L [extracellular_0] => H+ [cytosol_0] + Phosphate [cytosol_0] + ADP [cytosol_0] + met-L-ala-L [cytosol_0] | several | 3.A.1.5.- | kb|g.261690.CDS.356 or kb|g.261690.CDS.360 | -
L-Valine-ABC transport | ATP [cytosol_0] + H2O [cytosol_0] + L-Valine [extracellular_0] => H+ [cytosol_0] + Phosphate [cytosol_0] + ADP [cytosol_0] + L-Valine [cytosol_0] | several | 3.6.3.22 | (kb|g.261690.CDS.787 or kb|g.261690.CDS.19) or (kb|g.261690.CDS.788 or kb|g.261690.CDS.20) or (kb|g.261690.CDS.18 or kb|g.261690.CDS.786) | -
Dipeptide transport via ABC system (ala-leu) | ATP [cytosol_0] + H2O [cytosol_0] + Ala-Leu [extracellular_0] => H+ [cytosol_0] + Phosphate [cytosol_0] + ADP [cytosol_0] + Ala-Leu [cytosol_0] | several | 3.6.3.23, 3.A.1.5.- | kb|g.261690.CDS.356 or kb|g.261690.CDS.360 | -
Gly-Cys ABC transporters | ATP [cytosol_0] + Gly-Cys [extracellular_0] + H2O [cytosol_0] => Gly-Cys [cytosol_0] + Phosphate [cytosol_0] + ADP [cytosol_0] | several | 3.A.1.5.- | kb|g.261690.CDS.356 or kb|g.261690.CDS.360 | -
NAD(P) transhydrogenase | 2 H+ [extracellular_0] + NADP [cytosol_0] + NADH [cytosol_0] <=> 2 H+ [cytosol_0] + NAD [cytosol_0] + NADPH [cytosol_0] | several | 1.6.1.1 | kb|g.261690.CDS.156 and (kb|g.261690.CDS.155 or kb|g.261690.CDS.154) | -
cytochrome oxidase bd (menaquinol-8: 2 protons) | 2 H+ [cytosol_0] + 0.5 O2 [cytosol_0] + Menaquinol 8 [cytosol_0] => 2 H+ [extracellular_0] + H2O [cytosol_0] + Menaquinone 8 [cytosol_0] | several | - | kb|g.261690.CDS.347 or kb|g.261690.CDS.346 | -
Gly-Try ABC transporters | ATP [cytosol_0] + H2O [cytosol_0] + Gly-Tyr [extracellular_0] => Phosphate [cytosol_0] + ADP [cytosol_0] + Gly-Tyr [cytosol_0] | several | 3.A.1.5.- | kb|g.261690.CDS.356 or kb|g.261690.CDS.360 | -
NADH dehydrogenase (ubiquinone-8 & 3.5 protons) | 4.5 H+ [cytosol_0] + Ubiquinone-8 [cytosol_0] + NADH [cytosol_0] <=> 3.5 H+ [extracellular_0] + Ubiquinol-8 [cytosol_0] + NAD [cytosol_0] | several | 1.6.5.3 | kb|g.261690.CDS.553 and kb|g.261690.CDS.552 and kb|g.261690.CDS.554 and kb|g.261690.CDS.550 and kb|g.261690.CDS.559 and kb|g.261690.CDS.556 and kb|g.261690.CDS.562 and kb|g.261690.CDS.555 and kb|g.261690.CDS.551 and kb|g.261690.CDS.558 and kb|g.261690.CDS.557 and kb|g.261690.CDS.561 and kb|g.261690.CDS.563 and kb|g.261690.CDS.560 | -
Spermidine-ABC transport | ATP [cytosol_0] + H2O [cytosol_0] + Spermidine [extracellular_0] => H+ [cytosol_0] + Phosphate [cytosol_0] + Spermidine [cytosol_0] + ADP [cytosol_0] | several | 3.6.3.31 | unknown gene and kb|g.261690.CDS.260 and unknown genes | -
sn-Glycerol ABC transport | ATP [cytosol_0] + Glycerol-3-phosphate [extracellular_0] + H2O [cytosol_0] => H+ [cytosol_0] + Glycerol-3-phosphate [cytosol_0] + Phosphate [cytosol_0] + ADP [cytosol_0] | several | 3.6.3.20, 7.6.2.j | kb|g.261690.CDS.31 | -
potassium transport out via proton antiport | H+ [extracellular_0] + K+ [cytosol_0] <=> H+ [cytosol_0] + K+ [extracellular_0] | several | 2.A.37.-.- | kb|g.261690.CDS.810 or kb|g.261690.CDS.809 | -
Dipeptide transport via ABC system (cgly) | ATP [cytosol_0] + H2O [cytosol_0] + Cys-Gly [extracellular_0] => H+ [cytosol_0] + Phosphate [cytosol_0] + ADP [cytosol_0] + Cys-Gly [cytosol_0] | several | 3.6.3.23, 3.A.1.5.- | kb|g.261690.CDS.356 or kb|g.261690.CDS.360 | -
Dipeptide transport via ABC system (ala-glu) | ATP [cytosol_0] + H2O [cytosol_0] + ala-L-glu-L [extracellular_0] => H+ [cytosol_0] + Phosphate [cytosol_0] + ADP [cytosol_0] + ala-L-glu-L [cytosol_0] | several | 3.A.1.5.- | kb|g.261690.CDS.356 or kb|g.261690.CDS.360 | -
Dipeptide transport via ABC system (gly-asp) | gly-asp-L [extracellular_0] + ATP [cytosol_0] + H2O [cytosol_0] => H+ [cytosol_0] + gly-asp-L [cytosol_0] + Phosphate [cytosol_0] + ADP [cytosol_0] | several | 3.6.3.23 | kb|g.261690.CDS.356 or kb|g.261690.CDS.360 | -
cytochrome oxidase bo3 (ubiquinol-8: 2.5 protons) | 2.5 H+ [cytosol_0] + Ubiquinol-8 [cytosol_0] + 0.5 O2 [cytosol_0] => 2.5 H+ [extracellular_0] + H2O [cytosol_0] + Ubiquinone-8 [cytosol_0] | several | - | unknown genes and kb|g.261690.CDS.346 and kb|g.261690.CDS.347 and unknown gene | -
cytochrome-c oxidase (H+/e- = 2) | 6 H+ [cytosol_0] + 2 Cytochrome c2+ [cytosol_0] + 0.5 O2 [cytosol_0] <=> 4 H+ [extracellular_0] + H2O [cytosol_0] + 2 Cytochrome c3+ [cytosol_0] | several | 1.9.3.1 | unknown gene and kb|g.261690.CDS.344 and kb|g.261690.CDS.351 and unknown gene | -
Dipeptide transport via ABC system (ala-his) | ATP [cytosol_0] + H2O [cytosol_0] + Ala-His [extracellular_0] => H+ [cytosol_0] + Phosphate [cytosol_0] + Ala-His [cytosol_0] + ADP [cytosol_0] | several | 3.6.3.23, 3.A.1.5.- | kb|g.261690.CDS.356 or kb|g.261690.CDS.360 | -
Gly-Leu ABC transporters | ATP [cytosol_0] + Gly-Leu [extracellular_0] + H2O [cytosol_0] => Gly-Leu [cytosol_0] + Phosphate [cytosol_0] + ADP [cytosol_0] | several | 3.A.1.5.- | kb|g.261690.CDS.356 or kb|g.261690.CDS.360 | -
Dipeptide transport via ABC system (ala-asp) | ATP [cytosol_0] + H2O [cytosol_0] + ala-L-asp-L [extracellular_0] => H+ [cytosol_0] + Phosphate [cytosol_0] + ADP [cytosol_0] + ala-L-asp-L [cytosol_0] | several | 3.6.3.23, 3.A.1.5.- | kb|g.261690.CDS.356 or kb|g.261690.CDS.360 | -
maltohexaose transport via ABC system | ATP [cytosol_0] + H2O [cytosol_0] + Maltohexaose [extracellular_0] => H+ [cytosol_0] + Phosphate [cytosol_0] + Maltohexaose [cytosol_0] + ADP [cytosol_0] | several | - | kb|g.261690.CDS.831 or kb|g.261690.CDS.830 or kb|g.261690.CDS.829 | -
Dipeptide transport via ABC system (ala-gln) | ATP [cytosol_0] + H2O [cytosol_0] + Ala-Gln [extracellular_0] => H+ [cytosol_0] + Phosphate [cytosol_0] + ADP [cytosol_0] + Ala-Gln [cytosol_0] | several | 3.6.3.23, 3.A.1.5.- | kb|g.261690.CDS.356 or kb|g.261690.CDS.360 | -
L-Isoleucine-ABC transport | ATP [cytosol_0] + H2O [cytosol_0] + L-Isoleucine [extracellular_0] => H+ [cytosol_0] + Phosphate [cytosol_0] + ADP [cytosol_0] + L-Isoleucine [cytosol_0] | several | 3.6.3.22 | (kb|g.261690.CDS.787 or kb|g.261690.CDS.19) or (kb|g.261690.CDS.18 or kb|g.261690.CDS.786) or (kb|g.261690.CDS.788 or kb|g.261690.CDS.20) | -
Ammonia transport via diffusion | NH3 [extracellular_0] <=> NH3 [cytosol_0] | several | - | kb|g.261690.CDS.792 | -
L-Leucine-ABC transport | ATP [cytosol_0] + H2O [cytosol_0] + L-Leucine [extracellular_0] => H+ [cytosol_0] + Phosphate [cytosol_0] + ADP [cytosol_0] + L-Leucine [cytosol_0] | several | 3.6.3.22 | (kb|g.261690.CDS.787 or kb|g.261690.CDS.19) or (kb|g.261690.CDS.18 or kb|g.261690.CDS.786) or (kb|g.261690.CDS.788 or kb|g.261690.CDS.20) | -
iron (II) transport via ABC system | ATP [cytosol_0] + H2O [cytosol_0] + Fe2+ [extracellular_0] => H+ [cytosol_0] + Phosphate [cytosol_0] + Fe2+ [cytosol_0] + ADP [cytosol_0] | several | - | unknown gene | -
chlorideion transport out via diffusion | Cl- [extracellular_0] <=> Cl- [cytosol_0] | several | - | unknown gene | -
Dipeptide transport via ABC system (gly-glu) | ATP [cytosol_0] + H2O [cytosol_0] + gly-glu-L [extracellular_0] => H+ [cytosol_0] + Phosphate [cytosol_0] + gly-glu-L [cytosol_0] + ADP [cytosol_0] | several | - | kb|g.261690.CDS.356 or kb|g.261690.CDS.360 | -
Dipeptide transport via ABC system (gly-gln) | ATP [cytosol_0] + H2O [cytosol_0] + Gly-Gln [extracellular_0] => H+ [cytosol_0] + Phosphate [cytosol_0] + ADP [cytosol_0] + Gly-Gln [cytosol_0] | several | 3.6.3.23, 3.A.1.5.- | kb|g.261690.CDS.356 or kb|g.261690.CDS.360 | -
Dipeptide transport via ABC system (gly-asn) | gly-asn-L [extracellular_0] + ATP [cytosol_0] + H2O [cytosol_0] => H+ [cytosol_0] + gly-asn-L [cytosol_0] + Phosphate [cytosol_0] + ADP [cytosol_0] | several | 3.A.1.5.- | kb|g.261690.CDS.356 or kb|g.261690.CDS.360 | -
cadmium transport out via ABC system | ATP [cytosol_0] + H2O [cytosol_0] + Cd2+ [cytosol_0] => H+ [cytosol_0] + Phosphate [cytosol_0] + Cd2+ [extracellular_0] + ADP [cytosol_0] | several | 3.6.3.3, 3.6.3.46, 3.A.3.-.- | kb|g.261690.CDS.642 | -
Maltotriose transport via ABC system | ATP [cytosol_0] + H2O [cytosol_0] + Amylotriose [extracellular_0] => H+ [cytosol_0] + Phosphate [cytosol_0] + ADP [cytosol_0] + Amylotriose [cytosol_0] | several | 3.6.3.18 | kb|g.261690.CDS.830 and kb|g.261690.CDS.831 and unknown gene and kb|g.261690.CDS.829 | -
Mercury (Hg+2) ABC transporter | ATP [cytosol_0] + H2O [cytosol_0] + Hg2+ [cytosol_0] => H+ [cytosol_0] + Phosphate [cytosol_0] + ADP [cytosol_0] + Hg2+ [extracellular_0] | several | - | kb|g.261690.CDS.642 | -
sulfate transport in via proton symport | H+ [extracellular_0] + Sulfate [extracellular_0] <=> H+ [cytosol_0] + Sulfate [cytosol_0] | several | 2.A.53.-.- | unknown gene | -
Dipeptide transport via ABC system (ala-gly) | ATP [cytosol_0] + H2O [cytosol_0] + L-alanylglycine [extracellular_0] => H+ [cytosol_0] + Phosphate [cytosol_0] + L-alanylglycine [cytosol_0] + ADP [cytosol_0] | several | 3.6.3.23, 3.A.1.5.- | kb|g.261690.CDS.356 or kb|g.261690.CDS.360 | -
Dipeptide transport via ABC system (gly-met) | ATP [cytosol_0] + Gly-Met [extracellular_0] + H2O [cytosol_0] => H+ [cytosol_0] + Gly-Met [cytosol_0] + Phosphate [cytosol_0] + ADP [cytosol_0] | several | 3.6.3.23, 3.A.1.5.- | kb|g.261690.CDS.356 or kb|g.261690.CDS.360 | -
D-Xylose-ABC transport | Xylose [extracellular_0] + ATP [cytosol_0] + H2O [cytosol_0] => Xylose [cytosol_0] + H+ [cytosol_0] + Phosphate [cytosol_0] + ADP [cytosol_0] | several | - | kb|g.261690.CDS.135 and kb|g.261690.CDS.134 and unknown gene | -
Lead (Pb+2) ABC transporter | ATP [cytosol_0] + H2O [cytosol_0] + Pb [cytosol_0] => H+ [cytosol_0] + Phosphate [cytosol_0] + ADP [cytosol_0] + Pb [extracellular_0] | several | - | kb|g.261690.CDS.642 | -
Maltose-ABC transport | ATP [cytosol_0] + Maltose [extracellular_0] + H2O [cytosol_0] => H+ [cytosol_0] + Maltose [cytosol_0] + Phosphate [cytosol_0] + ADP [cytosol_0] | several | 3.6.3.18, 3.6.3.19, 3.A.1.1.- | kb|g.261690.CDS.830 and kb|g.261690.CDS.831 and kb|g.261690.CDS.829 | -
Gly-Phe ABC transporters | Gly-Phe [extracellular_0] + ATP [cytosol_0] + H2O [cytosol_0] => Gly-Phe [cytosol_0] + Phosphate [cytosol_0] + ADP [cytosol_0] | several | 3.A.1.5.- | kb|g.261690.CDS.356 or kb|g.261690.CDS.360 | -
Urea transport via facilitate diffusion | Urea [extracellular_0] <=> Urea [cytosol_0] | several | - | unknown gene | -
Putrescine-ABC transport | Putrescine [extracellular_0] + ATP [cytosol_0] + H2O [cytosol_0] => H+ [cytosol_0] + Putrescine [cytosol_0] + Phosphate [cytosol_0] + ADP [cytosol_0] | several | 3.6.3.31 | unknown gene and kb|g.261690.CDS.260 and unknown genes | -
Dipeptide transport via ABC system (ala-thr) | ATP [cytosol_0] + H2O [cytosol_0] + ala-L-Thr-L [extracellular_0] => H+ [cytosol_0] + Phosphate [cytosol_0] + ala-L-Thr-L [cytosol_0] + ADP [cytosol_0] | several | 3.A.1.5.- | kb|g.261690.CDS.356 or kb|g.261690.CDS.360 | -
Dipeptide transport via ABC system (gly-pro-L) | ATP [cytosol_0] + gly-pro-L [extracellular_0] + H2O [cytosol_0] => H+ [cytosol_0] + gly-pro-L [cytosol_0] + Phosphate [cytosol_0] + ADP [cytosol_0] | several | 3.A.1.5.- | kb|g.261690.CDS.356 or kb|g.261690.CDS.360 | -
magnesium transport via ABC system | ATP [cytosol_0] + H2O [cytosol_0] + Mg [extracellular_0] => H+ [cytosol_0] + Phosphate [cytosol_0] + ADP [cytosol_0] + Mg [cytosol_0] | several | 3.6.3.2, 7.2.2.m | unknown gene | -
Fe3+-ABC transport | fe3 [extracellular_0] + ATP [cytosol_0] + H2O [cytosol_0] => fe3 [cytosol_0] + H+ [cytosol_0] + Phosphate [cytosol_0] + ADP [cytosol_0] | several | 3.6.3.30, 7.2.2.e | unknown gene | -
H2Ot5 | H2O [cytosol_0] => H2O [extracellular_0] | several | - | unknown gene | -
CO2 transport via diffusion | CO2 [extracellular_0] <=> CO2 [cytosol_0] | several | - | unknown gene | -
O2 transport via diffusion | O2 [extracellular_0] <=> O2 [cytosol_0] | several | - | unknown gene | -
Copper transport via ABC system | Cu2+ [extracellular_0] + ATP [cytosol_0] + H2O [cytosol_0] => Cu2+ [cytosol_0] + H+ [cytosol_0] + Phosphate [cytosol_0] + ADP [cytosol_0] | several | - | kb|g.261690.CDS.642 | -
Copper export via ATPase | Cu2+ [cytosol_0] + ATP [cytosol_0] + H2O [cytosol_0] => Cu2+ [extracellular_0] + H+ [cytosol_0] + Phosphate [cytosol_0] + ADP [cytosol_0] | several | 3.6.3.-, 3.6.3.4, 3.A.3.-.- | kb|g.261690.CDS.642 | -

Subsystem: Transport